Arginine and proline metabolism in Clostridium botulinum H04402 065
Subsystem of AGORA2 Clostridium botulinum H04402 065, a genome-scale metabolic model of Clostridium botulinum H04402 065, version 2.01. It holds 27 reactions and 55 genes.

- 1-Pyrroline-4-hydroxy-2-carboxylate + Water + proton <=> 2,5-Dioxopentanoate + Ammonium in the cytosol. 1-Pyrroline-4-hydroxy-2-carboxylate aminohydrolase (decyclizing) (EC 3.5.4.22), encoded by H04402_RS14375. MetaNetX MNXR93752.
- 5-Deoxyadenosine + Water => 5-deoxyribose + Adenine in the cytosol. 5-deoxyadenosine nuclosidase, no gene assigned.
- S-Adenosyl-L-methionine + proton => S-Adenosylmethioninamine + Carbon dioxide in the cytosol. Adenosylmethionine Decarboxylase (EC 4.1.1.50), encoded by H04402_RS16935. Rhea 15984; KEGG R00178; MetaNetX MNXR95455.
- L-arginine + Water => L-citrulline + Ammonium in the cytosol. Arginine deiminase (EC 3.5.3.6), encoded by (WP_003385506.1 or WP_014519459.1 or H04402_RS00455 or H04402_RS08185) or (H04402_RS00455 or H04402_RS08185 or WP_014519459.1 or WP_003385506.1). MetaNetX MNXR81722.
- L-arginine + proton => agmatinium(2+) + Carbon dioxide in the cytosol. arginine decarboxylase (EC 4.1.1.19), encoded by WP_014521757.1 or H04402_RS15505. MetaNetX MNXR778.
- agmatinium(2+) + Water => N-Carbamoylputrescine + Ammonium in the cytosol. Agmantine deiminase (EC 3.5.3.12), encoded by H04402_RS04770. MetaNetX MNXR81576.
- ATP + Carbon dioxide + Ammonium <=> ADP + Carbamoyl phosphate + 2 proton in the cytosol. Carbamate kinase (EC 2.7.2.2), encoded by H04402_RS13065 or WP_014521389.1. MetaNetX MNXR81878.
- N(2)-acetyl-L-ornithine + Carbamoyl phosphate => N-Acetyl-L-citrulline + hydrogenphosphate in the cytosol. N-acetylornithine carbamoyltransferase (EC 2.1.3.9), encoded by WP_003360270.1 or WP_014521941.1. MetaNetX MNXR8742.
- 2-Oxoglutarate + erythro-4-hydroxy-L-glutamate(1-) => 4-hydroxy-2-oxoglutarate(2-) + L-glutamate in the cytosol. L-Erythro-4-Hydroxyglutamate:2-Oxoglutarate Aminotransferase (EC 2.6.1.1), encoded by WP_014520931.1 or WP_014520932.1 or H04402_RS05705 or H04402_RS09965 or H04402_RS11795 or H04402_RS05385 or H04402_RS04695 or WP_011948693.1 or WP_014521786.1 or H04402_RS09960 or WP_014521241.1. MetaNetX MNXR33771.
- 4-hydroxy-2-oxoglutarate(2-) <=> glyoxylate + Pyruvate in the cytosol. 2-dehydro-3-deoxy-phosphogluconate aldolase (EC 4.1.2.14), encoded by (H04402_RS01585 and H04402_RS01585) or H04402_RS01585. MetaNetX MNXR1487.
- gamma-glutamyl-gamma-butyraldehyde + Water + Nicotinamide adenine dinucleotide phosphate <=> gamma-glutamyl-gamma aminobutyric acid + 2 proton + Nicotinamide adenine dinucleotide phosphate - reduced in the cytosol. gamma-glutamyl-gamma aminobutyric acid dehydrogenase (EC 1.2.1.-), encoded by WP_014521784.1 or H04402_RS15695. MetaNetX MNXR2598.
- gamma-glutamyl-gamma-butyraldehyde + Water + Nicotinamide adenine dinucleotide <=> gamma-glutamyl-gamma aminobutyric acid + 2 proton + Nicotinamide adenine dinucleotide - reduced in the cytosol. Gamma-glutamyl-gamma aminobutyric acid dehydrogenase, NAD (EC 1.2.1.-), encoded by WP_014521784.1 or H04402_RS15695. MetaNetX MNXR85589.
- S-Adenosyl-L-methionine + [Myeline basic protein] L-arginine <=> S-Adenosyl-L-homocysteine + proton + [Myeline basic protein] N(omega)-methyl-L-arginine in the cytosol. S-Adenosyl-L-methionine:[myelin-basic-protein]-arginine N-omega methyltransferase, encoded by WP_014520673.1.
- 5-Methylthioadenosine + Water => 5-Methylthio-D-ribose + Adenine in the cytosol. methylthioadenosine nucleosidase (EC 3.2.2.16), encoded by H04402_RS07650 and H04402_RS07650. MetaNetX MNXR3638.
- 5-Methylthio-D-ribose + ATP => 5-Methylthio-5-deoxy-D-ribose 1-phosphate + ADP + proton in the cytosol. 5-methylthioribose kinase (EC 2.7.1.100), encoded by H04402_RS06640 or WP_014520420.1. MetaNetX MNXR3651.
- 5-Methylthio-5-deoxy-D-ribose 1-phosphate <=> 5-Methylthio-5-deoxy-D-ribulose 1-phosphate in the cytosol. 5-Methylthioribose-1-Phosphate Isomerase (EC 5.3.1.23), encoded by H04402_RS06645. Rhea 19992; KEGG R04420; MetaNetX MNXR101759.
- Putrescine + Spermidine <=> trimethylenediaminium + Homospermidine in the cytosol. Spermidine:putrescine 4-aminobutyltransferase, encoded by WP_014520818.1.
- 2 Water + 2 proton + N2-Succinyl-L-arginine => Carbon dioxide + 2 Ammonium + N2-Succinyl-L-ornithine in the cytosol. Succinylarginine dihydrolase (EC 2.6.1.69), encoded by WP_003385506.1 or WP_014519459.1 or H04402_RS08185 or H04402_RS00455. MetaNetX MNXR84149.
- 4-Guanidinobutanoate + Water <=> 4-Aminobutanoate + Urea in the cytosol. 4-Guanidinobutanoate amidinohydrolase, encoded by H04402_RS10195 or WP_014520969.1.
- 4-Aminobutanoate + L-arginine <=> 4-Guanidinobutanoate + Ornithine in the cytosol. L-Arginine:glycine amidinotransferase, encoded by H04402_RS10560 or H04402_RS06770 or WP_003356970.1 or WP_014521023.1 or WP_014521952.1 or H04402_RS17190.
- Ornithine => Ammonium + L-proline in the cytosol. ornithine cyclodeaminase (EC 4.3.1.12), encoded by 941968.4.2670.peg. MetaNetX MNXR83536.
- Nicotinamide adenine dinucleotide phosphate + L-proline <=> 1-Pyrroline-5-carboxylate + 2 proton + Nicotinamide adenine dinucleotide phosphate - reduced in the cytosol. L-ProlineNADP+ 5-oxidoreductase (EC 1.5.1.2), encoded by H04402_RS15865 or WP_014521807.1. MetaNetX MNXR7299.
- Nicotinamide adenine dinucleotide + L-proline => 1-Pyrroline-5-carboxylate + 2 proton + Nicotinamide adenine dinucleotide - reduced in the cytosol. L-ProlineNAD+ 5-Oxidoreductase (EC 1.5.1.2, 1.5.99.8), encoded by WP_014521807.1 or H04402_RS15865. Rhea 14108; KEGG R01248; MetaNetX MNXR102303.
- L-proline <=> D-proline in the cytosol. proline racemase (EC 5.1.1.4), encoded by H04402_RS12205 or WP_003393245.1. MetaNetX MNXR5681.
- 5-Aminopentanoate + Lipoate <=> dihydrolipoate + proton + D-proline in the cytosol. 5-Aminopentanoate:lipoate oxidoreductase (cyclizing) (EC 1.4.1.12, 1.21.4.1), encoded by (H04402_RS12135 or H04402_RS12130 or H04402_RS12220 or H04402_RS12225) or (H04402_RS12280 or H04402_RS12145 or H04402_RS12215 or H04402_RS12250 or H04402_RS12235) or (H04402_RS12235 or H04402_RS12250 or H04402_RS12280 or H04402_RS12215 or H04402_RS12145). MetaNetX MNXR7652.
- proton + Nicotinamide adenine dinucleotide - reduced + D-proline => 5-Aminopentanoate + Nicotinamide adenine dinucleotide in the cytosol. D-proline reductase (EC 1.21.4.1), no gene assigned.
- Water + 2 proton + Urea => Carbon dioxide + 2 Ammonium in the cytosol. urease (EC 3.5.1.5), no gene assigned. MetaNetX MNXR84402.

Genes: H04402_RS14375, H04402_RS10195, WP_014520969.1, H04402_RS12135, H04402_RS12130, H04402_RS12220, H04402_RS12225, H04402_RS12280, H04402_RS12145, H04402_RS12215, H04402_RS12250, H04402_RS12235, WP_003360270.1, WP_014521941.1, H04402_RS16935, H04402_RS04770, H04402_RS10560, H04402_RS06770, WP_003356970.1, WP_014521023.1, WP_014521952.1, H04402_RS17190, WP_003385506.1, WP_014519459.1, H04402_RS00455, H04402_RS08185, WP_014521757.1, H04402_RS15505, H04402_RS13065, WP_014521389.1, H04402_RS01585, WP_014520931.1, WP_014520932.1, H04402_RS05705, H04402_RS09965, H04402_RS11795, H04402_RS05385, H04402_RS04695, WP_011948693.1, WP_014521786.1, H04402_RS09960, WP_014521241.1, WP_014521784.1, H04402_RS15695, WP_014520673.1, H04402_RS07650, H04402_RS06645, H04402_RS06640, WP_014520420.1, 941968.4.2670.peg, H04402_RS15865, WP_014521807.1, H04402_RS12205, WP_003393245.1, WP_014520818.1